NT5005 (franciscozorrilla/melanie_screen_GEMs): Transport, extracellular
Organism: an organism or community that the file does not name
36 reactions and 22 genes.
The model file names no subsystems; reactions are grouped by the subsystem or pathway that their identifiers have in BiGG, VMH, KEGG or MetaCyc, so a group may be only a fragment of its pathway.

1. 4 aminobutyrate reversible transport in via proton symport
   4-Aminobutanoate [extracellular space] + H+ [extracellular space] <=> 4-Aminobutanoate [cytosol] + H+ [cytosol]
   Genes: NZ_CP022413_2_2812

2. Acetaldehyde reversible transport
   Acetaldehyde [extracellular space] <=> Acetaldehyde [cytosol]
   Genes: none (spontaneous)

3. N-acetyl-D-mannosamine transport via PTS
   Phosphoenolpyruvate [cytosol] + N-Acetyl-D-mannosamine [extracellular space] => N-Acetyl-D-mannosamine 6-phosphate [cytosol] + Pyruvate [cytosol]
   Genes: NZ_CP022413_2_1021 and NZ_CP022413_2_1022

4. N-acetylneuraminate proton symport
   N-Acetylneuraminate [extracellular space] + H+ [extracellular space] => N-Acetylneuraminate [cytosol] + H+ [cytosol]

5. Acetate reversible transport via proton symport
   Acetate [extracellular space] + H+ [extracellular space] <=> Acetate [cytosol] + H+ [cytosol]

6. L alanine reversible transport via proton symport
   L-Alanine [extracellular space] + H+ [extracellular space] <=> L-Alanine [cytosol] + H+ [cytosol]
   Genes: NZ_CP022413_2_2839 or NZ_CP022413_2_324

7. Alanine-Sodium symporter
   L-Alanine [extracellular space] + Sodium [extracellular space] => L-Alanine [cytosol] + Sodium [cytosol]
   Genes: NZ_CP022413_2_1014 or NZ_CP022413_2_2839

8. L arganine reversible transport via proton symport
   L-Arginine [extracellular space] + H+ [extracellular space] => L-Arginine [cytosol] + H+ [cytosol]
   Genes: NZ_CP022413_2_2812

9. Benzoate transport (diffusion)
   Benzoate [extracellular space] <=> Benzoate [cytosol]
   Genes: none (spontaneous)

10. Lysine/Cadaverine antiporter
   1,5-Diaminopentane [cytosol] + H+ [extracellular space] + L-Lysine [extracellular space] => H+ [cytosol] + L-Lysine [cytosol] + 1,5-Diaminopentane [extracellular space]

11. Choline transport via proton symport
   Choline [extracellular space] + H+ [extracellular space] <=> Choline [cytosol] + H+ [cytosol]
   Genes: NZ_CP022413_2_97

12. CO2 transporter via diffusion
   CO2 [extracellular space] <=> CO2 [cytosol]
   Genes: none (spontaneous)

13. CO transporter via diffusion
   Carbon monoxide [cytosol] <=> Carbon monoxide [extracellular space]

14. Deoxycytidine transport in via proton symport
   Deoxycytidine [extracellular space] + H+ [extracellular space] => Deoxycytidine [cytosol] + H+ [cytosol]

15. Deoxyribose transport via ABC system
   ATP [cytosol] + H2O [cytosol] + Deoxyribose [extracellular space] => ADP [cytosol] + H+ [cytosol] + Phosphate [cytosol] + Deoxyribose [cytosol]
   Genes: NZ_CP022413_2_1713 and NZ_CP022413_2_2727 and NZ_CP022413_2_369

16. Fructose transport via PEP:Pyr PTS (f6p generating)
   Phosphoenolpyruvate [cytosol] + D-Fructose [extracellular space] => D-Fructose 6-phosphate [cytosol] + Pyruvate [cytosol]
   Genes: NZ_CP022413_2_1021 and NZ_CP022413_2_1022

17. D-glucose transport in via proton symport
   D-Glucose [extracellular space] + H+ [extracellular space] => D-Glucose [cytosol] + H+ [cytosol]
   Genes: NZ_CP022413_2_2532

18. Glycolate transport via proton symport, reversible
   Glycolate [extracellular space] + H+ [extracellular space] <=> Glycolate [cytosol] + H+ [cytosol]

19. Glycine reversible transport via proton symport
   Glycine [extracellular space] + H+ [extracellular space] <=> Glycine [cytosol] + H+ [cytosol]
   Genes: NZ_CP022413_2_2839

20. Guanine reversible transport via proton symport
   Guanine [extracellular space] + H+ [extracellular space] => Guanine [cytosol] + H+ [cytosol]
   Genes: NZ_CP022413_2_2782

21. H2O transport via diffusion
   H2O [extracellular space] <=> H2O [cytosol]
   Genes: none (spontaneous)

22. H2St
   Hydrogen sulfide [extracellular space] <=> Hydrogen sulfide [cytosol]
   Genes: none (spontaneous)

23. Hypoxanthine reversible transport via proton symport
   H+ [extracellular space] + Hypoxanthine [extracellular space] => H+ [cytosol] + Hypoxanthine [cytosol]
   Genes: NZ_CP022413_2_2782

24. Potassium reversible transport  via proton symport
   H+ [extracellular space] + Potassium [extracellular space] => H+ [cytosol] + Potassium [cytosol]
   Genes: NZ_CP022413_2_404 or NZ_CP022413_2_610 or (NZ_CP022413_2_404 and NZ_CP022413_2_566)

25. L lysine reversible transport via proton symport
   H+ [extracellular space] + L-Lysine [extracellular space] => H+ [cytosol] + L-Lysine [cytosol]
   Genes: NZ_CP022413_2_2812

26. Maltopentaose transport via ABC system
   ATP [cytosol] + H2O [cytosol] + Maltopentaose [extracellular space] => ADP [cytosol] + H+ [cytosol] + Maltopentaose [cytosol] + Phosphate [cytosol]
   Genes: NZ_CP022413_2_471 and NZ_CP022413_2_624

27. Maltotetraose transport via ABC system, EC 3.6.3
   ATP [cytosol] + H2O [cytosol] + Maltotetraose [extracellular space] => ADP [cytosol] + H+ [cytosol] + Maltotetraose [cytosol] + Phosphate [cytosol]
   Genes: (NZ_CP022413_2_25 and NZ_CP022413_2_26) or (NZ_CP022413_2_471 and NZ_CP022413_2_624)

28. D mannose transport in via proton symport
   H+ [extracellular space] + D-Mannose [extracellular space] => H+ [cytosol] + D-Mannose [cytosol]
   Genes: NZ_CP022413_2_2532

29. Sodium proton antiporter  HNA is 11
   Sodium [cytosol] + H+ [extracellular space] => H+ [cytosol] + Sodium [extracellular space]
   Genes: NZ_CP022413_2_2381 or NZ_CP022413_2_2412

30. Sodium proton antiporter (H:NA is 1.5)
   2 Sodium [cytosol] + 3 H+ [extracellular space] => 3 H+ [cytosol] + 2 Sodium [extracellular space]
   Genes: NZ_CP022413_2_438

31. Ammonia reversible transport
   Ammonium [extracellular space] <=> Ammonium [cytosol]
   Genes: none (spontaneous)

32. NO transport (diffusion)
   Nitric oxide [extracellular space] <=> Nitric oxide [cytosol]

33. O2 transport  diffusion
   O2 [extracellular space] <=> O2 [cytosol]
   Genes: none (spontaneous)

34. Putrescine/ornithine antiporter
   Ornithine [cytosol] + Putrescine [extracellular space] <=> Putrescine [cytosol] + Ornithine [extracellular space]
   Genes: NZ_CP022413_2_2812

35. Spermidine transport out via proton antiport
   Spermidine [cytosol] + H+ [extracellular space] => H+ [cytosol] + Spermidine [extracellular space]

36. Urea transport via facilitate diffusion
   Urea [extracellular space] <=> Urea [cytosol]

Genes: NZ_CP022413_2_2812, NZ_CP022413_2_1021, NZ_CP022413_2_1022, NZ_CP022413_2_2839, NZ_CP022413_2_324, NZ_CP022413_2_1014, NZ_CP022413_2_97, NZ_CP022413_2_1713, NZ_CP022413_2_2727, NZ_CP022413_2_369, NZ_CP022413_2_2532, NZ_CP022413_2_2782, NZ_CP022413_2_404, NZ_CP022413_2_610, NZ_CP022413_2_566, NZ_CP022413_2_471, NZ_CP022413_2_624, NZ_CP022413_2_25, NZ_CP022413_2_26, NZ_CP022413_2_2381, NZ_CP022413_2_2412, NZ_CP022413_2_438